stearate biosynthesis I (animals and fungi) in an organism or community that the file does not name
Subsystem of GCF_000154205.1_ASM15420v1_genomic (zimmmermann-kogadeeva-group/GEMsembler), a genome-scale metabolic model of an organism or community that the file does not name. It holds 47 reactions and 1 gene.

reaction | equation | compartment | EC | gene rule | PMID
Butanoate:CoA ligase (AMP-forming) | ATP + CoA + Butyrate => H+ + AMP + PPi + Butyryl-CoA | cytosol | 6.2.1.3 | NZ_DS362248.1_96047_94275 | -
FACOAL140(ISO) | ATP + CoA + fa1 => AMP + PPi + fa1coa | cytosol | 6.2.1.3 | NZ_DS362248.1_96047_94275 | -
FACOAL150(anteiso) | ATP + CoA + fa4 => AMP + PPi + fa4coa | cytosol | 6.2.1.3 | NZ_DS362248.1_96047_94275 | -
FACOAL150(ISO) | ATP + CoA + fa3 => AMP + PPi + fa3coa | cytosol | 6.2.1.3 | NZ_DS362248.1_96047_94275 | -
FACOAL160(ISO) | ATP + CoA + fa6 => AMP + PPi + fa6coa | cytosol | 6.2.1.3 | NZ_DS362248.1_96047_94275 | -
FACOAL170(anteiso) | ATP + CoA + fa12 => AMP + PPi + fa12coa | cytosol | 6.2.1.3 | NZ_DS362248.1_96047_94275 | -
FACOAL170(ISO) | ATP + CoA + fa11 => AMP + PPi + fa11coa | cytosol | 6.2.1.3 | NZ_DS362248.1_96047_94275 | -
fatty-acid-CoA ligase (decanoate transport via vectoral Co-A coupling) | ATP [cytosol] + CoA [cytosol] + H+ [extracellular space] + Decanoate [extracellular space] => 2 H+ [cytosol] + AMP [cytosol] + PPi [cytosol] + Decanoyl-CoA [cytosol] | several | 6.2.1.3 | NZ_DS362248.1_96047_94275 | -
decanoyl-CoA hydrolase | H2O + Decanoyl-CoA => H+ + CoA + Decanoate | cytosol | 3.1.2.2 | - | -
fatty-acid--CoA ligase (decanoate), peroxisomal | ATP + CoA + Decanoate => H+ + AMP + PPi + Decanoyl-CoA | cytosol | 6.2.1.3 | NZ_DS362248.1_96047_94275 | -
fatty-acid-CoA ligase (dodecanoate transport via vectoral Co-A coupling) | ATP [cytosol] + CoA [cytosol] + H+ [extracellular space] + ddca [extracellular space] => 2 H+ [cytosol] + AMP [cytosol] + PPi [cytosol] + Lauroyl-CoA [cytosol] | several | 6.2.1.3 | NZ_DS362248.1_96047_94275 | -
lauroyl-CoA hydrolase | H2O + Lauroyl-CoA => H+ + CoA + ddca | cytosol | 3.1.2.2 | - | -
acyl-coenzyme A ligase | ATP + CoA + ddca => H+ + AMP + PPi + Lauroyl-CoA | cytosol | 6.2.1.3 | NZ_DS362248.1_96047_94275 | -
fatty-acid-CoA ligase (tetradecanoate transport via vectoral Co-A coupling) | ATP [cytosol] + CoA [cytosol] + H+ [extracellular space] + Myristic acid [extracellular space] => 2 H+ [cytosol] + AMP [cytosol] + PPi [cytosol] + Myristoyl-CoA [cytosol] | several | 6.2.1.3 | NZ_DS362248.1_96047_94275 | -
myristoyl-CoA hydrolase | H2O + Myristoyl-CoA => H+ + CoA + Myristic acid | cytosol | 3.1.2.2 | - | -
acyl-coenzyme A ligase | ATP + CoA + Myristic acid => H+ + AMP + PPi + Myristoyl-CoA | cytosol | 6.2.1.3 | NZ_DS362248.1_96047_94275 | -
fatty-acid-CoA ligase (tetradecenoate transport via vectoral Co-A coupling) | ATP [cytosol] + CoA [cytosol] + H+ [extracellular space] + tetradecenoate [extracellular space] => H+ [cytosol] + AMP [cytosol] + PPi [cytosol] + Tetradecenoyl-CoA [cytosol] | several | 6.2.1.3 | NZ_DS362248.1_96047_94275 | -
fatty-acid-CoA ligase (hexadecanoate transport via vectoral Co-A coupling) | ATP [cytosol] + CoA [cytosol] + H+ [extracellular space] + Palmitate [extracellular space] => 2 H+ [cytosol] + AMP [cytosol] + PPi [cytosol] + Palmitoyl-CoA [cytosol] | several | 6.2.1.3 | NZ_DS362248.1_96047_94275 | -
Palmitoyl-CoA hydrolase | H2O + Palmitoyl-CoA => H+ + CoA + Palmitate | cytosol | 3.1.2.2 | - | -
Palmitate:CoA ligase (AMP-forming) | ATP + CoA + Palmitate => H+ + AMP + PPi + Palmitoyl-CoA | cytosol | 6.2.1.3 | NZ_DS362248.1_96047_94275 | -
fatty-acid-CoA ligase (hexadecenoate transport via vectoral Co-A coupling) | ATP [cytosol] + CoA [cytosol] + H+ [extracellular space] + hexadecenoate [extracellular space] => H+ [cytosol] + AMP [cytosol] + PPi [cytosol] + Hexadecenoyl-CoA [cytosol] | several | 6.2.1.3 | NZ_DS362248.1_96047_94275 | -
fatty-acid-CoA ligase (octadecanoate transport via vectoral Co-A coupling) | ATP [cytosol] + CoA [cytosol] + H+ [extracellular space] + ocdca [extracellular space] => 2 H+ [cytosol] + AMP [cytosol] + PPi [cytosol] + strcoa [cytosol] | several | 6.2.1.3 | NZ_DS362248.1_96047_94275 | -
Stearoyl-CoA hydrolase | H2O + strcoa => H+ + CoA + ocdca | cytosol | 3.1.2.2 | - | -
acyl-coenzyme A ligase | ATP + CoA + ocdca => H+ + AMP + PPi + strcoa | cytosol | 6.2.1.3 | NZ_DS362248.1_96047_94275 | -
fatty-acid-CoA ligase (octadecenoate transport via vectoral Co-A coupling) | ATP [cytosol] + CoA [cytosol] + H+ [extracellular space] + octadecenoate [extracellular space] => H+ [cytosol] + AMP [cytosol] + PPi [cytosol] + Octadecenoyl-CoA [cytosol] | several | 6.2.1.3 | NZ_DS362248.1_96047_94275 | -
fatty-acid-CoA ligase (hexanoate transport via vectoral Co-A coupling) | ATP [cytosol] + CoA [cytosol] + H+ [extracellular space] + Hexanoate [extracellular space] => 2 H+ [cytosol] + AMP [cytosol] + PPi [cytosol] + Hexanoyl-CoA [cytosol] | several | 6.2.1.3 | NZ_DS362248.1_96047_94275 | -
fatty-acid-CoA ligase (octanoate transport via vectoral Co-A coupling) | ATP [cytosol] + CoA [cytosol] + H+ [extracellular space] + octanoate [extracellular space] => 2 H+ [cytosol] + AMP [cytosol] + PPi [cytosol] + Octanoyl-CoA [cytosol] | several | 6.2.1.3 | NZ_DS362248.1_96047_94275 | -
octanoyl-CoA ligase | ATP + CoA + octanoate => H+ + AMP + PPi + Octanoyl-CoA | cytosol | 6.2.1.3 | NZ_DS362248.1_96047_94275 | -
fatty-acid--CoA ligase (octadecynoate) | ATP + CoA + octadecynoate => AMP + PPi + Octadecynoyl-CoA | cytosol | 6.2.1.3 | NZ_DS362248.1_96047_94275 | -
fatty-acid--CoA ligase (Iso-C16:1) | ATP + CoA + Fatty acid (Iso-C16:1) <=> H+ + AMP + PPi + Iso-C16:1 CoA | cytosol | 6.2.1.3 | NZ_DS362248.1_96047_94275 | -
fatty-acid--CoA ligase (anteiso-C17:1) | ATP + CoA + Fatty acid (Anteiso-C17:1) <=> H+ + AMP + PPi + Anteiso-C17:1 CoA | cytosol | 6.2.1.3 | NZ_DS362248.1_96047_94275 | -
fatty-acid--CoA ligase (Iso-C17:1) | ATP + CoA + Fatty acid (Iso-C17:1) <=> H+ + AMP + PPi + Iso-C17:1 CoA | cytosol | 6.2.1.3 | NZ_DS362248.1_96047_94275 | -
fatty-acid--CoA ligase (Iso-C14:0) | ATP + CoA + fa1 => AMP + PPi + Iso-C14:0 CoA | cytosol | 6.2.1.3 | NZ_DS362248.1_96047_94275 | -
fatty-acid--CoA ligase (anteiso-C15:0) | ATP + CoA + fa4 => AMP + PPi + Anteiso-C15:0 CoA | cytosol | 6.2.1.3 | NZ_DS362248.1_96047_94275 | -
fatty-acid--CoA ligase (Iso-C15:0) | ATP + CoA + fa3 => AMP + PPi + Iso-C15:0 CoA | cytosol | 6.2.1.3 | NZ_DS362248.1_96047_94275 | -
fatty-acid--CoA ligase (Iso-C16:0) | ATP + CoA + fa6 => AMP + PPi + Iso-C16:0 CoA | cytosol | 6.2.1.3 | NZ_DS362248.1_96047_94275 | -
fatty-acid--CoA ligase (Iso-C17:0) | ATP + CoA + fa11 => AMP + PPi + Iso-C17:0 CoA | cytosol | 6.2.1.3 | NZ_DS362248.1_96047_94275 | -
Icosanoyl-CoA hydrolase | H2O + Icosanoyl-CoA => 2 H+ + CoA + Arachidic acid | cytosol | 3.1.2.2 | - | -
Oleoyl-CoA hydrolase | H2O + Oleoyl-CoA => H+ + CoA + Oleate | cytosol | 3.1.2.2 | - | -
acyl coa transferase (c18:1(c9)) | ATP + CoA + Oleate => H+ + AMP + PPi + cis-octadec-9-enoyl-coa | cytosol | 6.2.1.3 | NZ_DS362248.1_96047_94275 | -
Linoleoyl-CoA hydrolase | H2O + Linoleoyl-CoA => 2 H+ + CoA + Linoleate | cytosol | 3.1.2.2 | - | -
rxn11713 | H2O + alpha-Linolenoyl-CoA => 2 H+ + CoA + Linolenate | cytosol | 3.1.2.2 | - | -
rxn11714 | H2O + (5Z,8Z,11Z,14Z,17Z)-Icosapentaenoyl-CoA => 2 H+ + CoA + Eicosapentaenoic acid | cytosol | 3.1.2.2 | - | -
rxn11715 | H2O + (4Z,7Z,10Z,13Z,16Z,19Z)-Docosahexaenoyl-CoA => 2 H+ + CoA + Docosahexaenoic acid | cytosol | 3.1.2.2 | - | -
rxn11716 | H2O + gamma-Linolenoyl-CoA => 2 H+ + CoA + Gamolenic acid | cytosol | 3.1.2.2 | - | -
rxn11717 | H2O + 8,11,14-Icosatrienoyl-CoA => 2 H+ + CoA + 8,11,14-Icosatrienoate | cytosol | 3.1.2.2 | - | -
rxn11718 | H2O + Arachidonyl-CoA => 2 H+ + CoA + Arachidonate | cytosol | 3.1.2.2 | - | -